Pathway: Aminoacyl-tRNA biosynthesis - Escherichia coli O157:H7 TW14359 (EHEC)
KEGG pathway etw00970
Organism: Escherichia coli O157:H7 TW14359 (EHEC) (Prokaryotes > Bacteria > Enterobacteria > Escherichia)
Projected from a reference pathway through KEGG orthologs, so not all of it need apply to this organism.
Class: Genetic Information Processing > Translation

Reactions
L-Tyrosine => L-Tyrosyl-tRNA(Tyr). ATP + L-Tyrosine + tRNA(Tyr) <=> AMP + Diphosphate + L-Tyrosyl-tRNA(Tyr) (R02918, EC 6.1.1.1). Catalysed by tyrosyl-tRNA synthetase: tyrS (ECSP_2202).
L-Alanine => L-Alanyl-tRNA. ATP + L-Alanine + tRNA(Ala) <=> AMP + Diphosphate + L-Alanyl-tRNA (R03038, EC 6.1.1.7). Catalysed by alanyl-tRNA synthetase: alaS (ECSP_3644).
L-Arginine => L-Arginyl-tRNA(Arg). ATP + L-Arginine + tRNA(Arg) <=> AMP + Diphosphate + L-Arginyl-tRNA(Arg) (R03646, EC 6.1.1.19). Catalysed by arginyl-tRNA synthetase: argS (ECSP_2450).
L-Asparagine => L-Asparaginyl-tRNA(Asn). ATP + L-Asparagine + tRNA(Asn) <=> AMP + Diphosphate + L-Asparaginyl-tRNA(Asn) (R03648, EC 6.1.1.22). Catalysed by asparaginyl-tRNA synthetase: asnS (ECSP_1035).
L-Cysteine => L-Cysteinyl-tRNA(Cys). ATP + L-Cysteine + tRNA(Cys) <=> AMP + Diphosphate + L-Cysteinyl-tRNA(Cys) (R03650, EC 6.1.1.16). Catalysed by cysteinyl-tRNA synthetase: cysS (ECSP_0600).
L-Glutamine => Glutaminyl-tRNA. ATP + L-Glutamine + tRNA(Gln) <=> AMP + Diphosphate + Glutaminyl-tRNA (R03652, EC 6.1.1.18). Catalysed by glutaminyl-tRNA synthetase: glnS (ECSP_0727).
Glycine => Glycyl-tRNA(Gly). ATP + Glycine + tRNA(Gly) <=> AMP + Diphosphate + Glycyl-tRNA(Gly) (R03654, EC 6.1.1.14). Catalysed by glycyl-tRNA synthetase alpha chain: glyQ (ECSP_4555); glycyl-tRNA synthetase beta chain: glyS (ECSP_4554).
L-Histidine => L-Histidyl-tRNA(His). ATP + L-Histidine + tRNA(His) <=> AMP + Diphosphate + L-Histidyl-tRNA(His) (R03655, EC 6.1.1.21). Catalysed by histidyl-tRNA synthetase: hisS (ECSP_3454).
L-Isoleucine => L-Isoleucyl-tRNA(Ile). ATP + L-Isoleucine + tRNA(Ile) <=> AMP + Diphosphate + L-Isoleucyl-tRNA(Ile) (R03656, EC 6.1.1.5). Catalysed by isoleucyl-tRNA synthetase: ileS (ECSP_0027).
L-Leucine => L-Leucyl-tRNA. ATP + L-Leucine + tRNA(Leu) <=> AMP + Diphosphate + L-Leucyl-tRNA (R03657, EC 6.1.1.4). Catalysed by leucyl-tRNA synthetase: leuS (ECSP_0695).
L-Lysine => L-Lysyl-tRNA. ATP + L-Lysine + tRNA(Lys) <=> AMP + Diphosphate + L-Lysyl-tRNA (R03658, EC 6.1.1.6). Catalysed by lysyl-tRNA synthetase, class II: lysS (ECSP_3859), lysU (ECSP_5229).
L-Methionine => L-Methionyl-tRNA. ATP + L-Methionine + tRNA(Met) <=> AMP + Diphosphate + L-Methionyl-tRNA (R03659, EC 6.1.1.10). Catalysed by methionyl-tRNA synthetase: metG (ECSP_2913).
L-Methionyl-tRNA + 10-Formyltetrahydrofolate <=> Tetrahydrofolate + N-Formylmethionyl-tRNA (R03940, EC 2.1.2.9). Catalysed by methionyl-tRNA formyltransferase: fmt (ECSP_4258).
L-Phenylalanine => L-Phenylalanyl-tRNA(Phe). ATP + L-Phenylalanine + tRNA(Phe) <=> AMP + Diphosphate + L-Phenylalanyl-tRNA(Phe) (R03660, EC 6.1.1.20). Catalysed by phenylalanyl-tRNA synthetase alpha chain: pheS (ECSP_2281); phenylalanyl-tRNA synthetase beta chain: pheT (ECSP_2280).
L-Proline => L-Prolyl-tRNA(Pro). ATP + L-Proline + tRNA(Pro) <=> AMP + Diphosphate + L-Prolyl-tRNA(Pro) (R03661, EC 6.1.1.15). Catalysed by prolyl-tRNA synthetase: proS (ECSP_0193).
L-Serine => L-Seryl-tRNA(Ser). ATP + L-Serine + tRNA(Ser) <=> AMP + Diphosphate + L-Seryl-tRNA(Ser) (R03662, EC 6.1.1.11). Catalysed by seryl-tRNA synthetase: serS (ECSP_0998).
L-Threonine => L-Threonyl-tRNA(Thr). ATP + L-Threonine + tRNA(Thr) <=> AMP + Diphosphate + L-Threonyl-tRNA(Thr) (R03663, EC 6.1.1.3). Catalysed by threonyl-tRNA synthetase: thrS (ECSP_2286).
L-Tryptophan => L-Tryptophanyl-tRNA(Trp). ATP + L-Tryptophan + tRNA(Trp) <=> AMP + Diphosphate + L-Tryptophanyl-tRNA(Trp) (R03664, EC 6.1.1.2). Catalysed by tryptophanyl-tRNA synthetase: trpS (ECSP_4333).
L-Valine => L-Valyl-tRNA(Val). ATP + L-Valine + tRNA(Val) <=> AMP + Diphosphate + L-Valyl-tRNA(Val) (R03665, EC 6.1.1.9). Catalysed by valyl-tRNA synthetase: valS (ECSP_5359).
L-Aspartate => L-Aspartyl-tRNA(Asp). tRNA(Asp) + L-Aspartate + ATP <=> L-Aspartyl-tRNA(Asp) + Diphosphate + AMP (R05577, EC 6.1.1.12). Catalysed by aspartyl-tRNA synthetase: aspS (ECSP_2440).
L-Glutamate => L-Glutamyl-tRNA(Glu). tRNA(Glu) + L-Glutamate + ATP <=> L-Glutamyl-tRNA(Glu) + Diphosphate + AMP (R05578, EC 6.1.1.17). Catalysed by glutamyl-tRNA synthetase: gltX (ECSP_3350).
L-Serine => L-Seryl-tRNA(Sec). ATP + L-Serine + tRNA(Sec) <=> AMP + Diphosphate + L-Seryl-tRNA(Sec) (R08218, EC 6.1.1.11). Catalysed by seryl-tRNA synthetase: serS.
L-Seryl-tRNA(Sec) => L-Selenocysteinyl-tRNA(Sec). L-Seryl-tRNA(Sec) + Selenophosphoric acid <=> L-Selenocysteinyl-tRNA(Sec) + Orthophosphate (R08219, EC 2.9.1.1). Catalysed by L-seryl-tRNA(Ser) seleniumtransferase: selA (ECSP_4584).

Other genes on the map
ECSP_0202: tRNA-Ala [K14218]
ECSP_3344: tRNA-Ala [K14218]
ECSP_3345: tRNA-Ala [K14218]
ECSP_4247: tRNA-Ala [K14218]
ECSP_4906: tRNA-Ala [K14218]
ECSP_0610: tRNA-Arg [K14219]
ECSP_1105: tRNA-Arg [K14219]
ECSP_1673: tRNA-Arg [K14219]
ECSP_2058: tRNA-Arg [K14219]
ECSP_2118: tRNA-Arg [K14219]
ECSP_2119: tRNA-Arg [K14219]
ECSP_2617: tRNA-Arg [K14219]
ECSP_2618: tRNA-Arg [K14219]
ECSP_2724: tRNA-Arg [K14219]
ECSP_2725: tRNA-Arg [K14219]
ECSP_2960: tRNA-Arg [K14219]
ECSP_2961: tRNA-Arg [K14219]
ECSP_3254: tRNA-Arg [K14219]
ECSP_3255: tRNA-Arg [K14219]
ECSP_3298: tRNA-Arg [K14219]
ECSP_3638: tRNA-Arg [K14219]
ECSP_3639: tRNA-Arg [K14219]
ECSP_3640: tRNA-Arg [K14219]
ECSP_3641: tRNA-Arg [K14219]
ECSP_4845: tRNA-Arg [K14219]
ECSP_2640: tRNA-Asn [K14220]
ECSP_2648: tRNA-Asn [K14220]
ECSP_2650: tRNA-Asn [K14220]
ECSP_2654: tRNA-Asn [K14220]
ECSP_0205: tRNA-Asp [K14221]
ECSP_0215: tRNA-Asp [K14221]
ECSP_4811: tRNA-Asp [K14221]
ECSP_2514: tRNA-Cys [K14222]
ECSP_0714: tRNA-Gln [K14223]
ECSP_0715: tRNA-Gln [K14223]
ECSP_0717: tRNA-Gln [K14223]
ECSP_0718: tRNA-Gln [K14223]
ECSP_3537: tRNA-Glu [K14224]
ECSP_4808: tRNA-Glu [K14224]
ECSP_5040: tRNA-Glu [K14224]
ECSP_5078: tRNA-Glu [K14224]
ECSP_2515: tRNA-Gly [K14225]
ECSP_3834: tRNA-Gly [K14225]
ECSP_5048: tRNA-Gly [K14225]
ECSP_5263: tRNA-Gly [K14225]
ECSP_5264: tRNA-Gly [K14225]
ECSP_5265: tRNA-Gly [K14225]
ECSP_4846: tRNA-His [K14226]
ECSP_0201: tRNA-Ile [K14227]
ECSP_4248: tRNA-Ile [K14227]
ECSP_4905: tRNA-Ile [K14227]
ECSP_0719: tRNA-Leu [K14228]
ECSP_2513: tRNA-Leu [K14228]
ECSP_4149: tRNA-Leu [K14228]
ECSP_4847: tRNA-Leu [K14228]
ECSP_4849: tRNA-Leu [K14228]
ECSP_5366: tRNA-Leu [K14228]
ECSP_5452: tRNA-Leu [K14228]
ECSP_0796: tRNA-Lys [K14229]
ECSP_0798: tRNA-Lys [K14229]
ECSP_0800: tRNA-Lys [K14229]
ECSP_0801: tRNA-Lys [K14229]
ECSP_3354: tRNA-Lys [K14229]
ECSP_0716: tRNA-Met [K14230]
ECSP_0720: tRNA-Met [K14230]
ECSP_1104: tRNA-Met [K14230]
ECSP_1672: tRNA-Met [K14230]
ECSP_1743: tRNA-Met [K14230]
ECSP_2059: tRNA-Met [K14230]
ECSP_2120: tRNA-Met [K14230]
ECSP_2619: tRNA-Met [K14230]
ECSP_2726: tRNA-Met [K14230]
ECSP_2962: tRNA-Met [K14230]
ECSP_3256: tRNA-Met [K14230]
ECSP_3602: tRNA-Met [K14230]
ECSP_3766: tRNA-Met [K14230]
ECSP_3767: tRNA-Met [K14230]
ECSP_3768: tRNA-Met [K14230]
ECSP_4043: tRNA-Met [K14230]
ECSP_4146: tRNA-Met [K14230]
ECSP_3939: tRNA-Phe [K14231]
ECSP_5234: tRNA-Phe [K14231]
ECSP_3070: tRNA-Pro [K14232]
ECSP_4536: tRNA-Pro [K14232]
ECSP_4848: tRNA-Pro [K14232]
ECSP_4850: tRNA-Pro [K14232]
ECSP_0988: tRNA-Ser [K14233]
ECSP_1139: tRNA-Ser [K14233]
ECSP_1333: tRNA-Ser [K14233]
ECSP_2638: tRNA-Ser [K14233]
ECSP_3642: tRNA-Ser [K14233]
ECSP_0278: tRNA-Thr [K14234]
ECSP_4244: tRNA-Thr [K14234]
ECSP_5046: tRNA-Thr [K14234]
ECSP_5049: tRNA-Thr [K14234]
ECSP_4812: tRNA-Trp [K14235]
ECSP_1622: tRNA-Tyr [K14236]
ECSP_1623: tRNA-Tyr [K14236]
ECSP_5047: tRNA-Tyr [K14236]
ECSP_0797: tRNA-Val [K14237]
ECSP_0799: tRNA-Val [K14237]
ECSP_2232: tRNA-Val [K14237]
ECSP_2233: tRNA-Val [K14237]
ECSP_3351: tRNA-Val [K14237]
ECSP_3352: tRNA-Val [K14237]
ECSP_3353: tRNA-Val [K14237]
